AGORA2 Neisseria sicca ATCC 29256: Glycolysis/gluconeogenesis
Organism: Neisseria sicca ATCC 29256
23 reactions and 27 genes.
Reactions are grouped by the subsystem they have in other AGORA2 strains.

1. alcohol dehydrogenase (ethanol), EC 1.1.1.1, 1.1.1.71
   Ethanol + NAD+ <-> Acetaldehyde + H+ + NADH  (cytoplasm)
   Genes: NEISICOT_RS07365 or NEISICOT_RS10755

2. Aldehyde Dehydrogenase (Acetaldehyde, NAD), EC 1.2.1.3, 1.2.1.5
   Acetaldehyde + H2O + NAD+ -> Acetate + 2 H+ + NADH  (cytoplasm)
   Genes: NEISICOT_RS02600 or NEISICOT_RS10760

3. Enolase, EC 4.2.1.11
   D-Glycerate 2-phosphate <-> H2O + Phosphoenolpyruvate  (cytoplasm)
   Genes: NEISICOT_RS09335 or NEISICOT_RS06635 or NEISICOT_RS03250

4. Pyruvate Kinase, EC 2.7.1.40
   ADP + H+ + Phosphoenolpyruvate -> ATP + Pyruvate  (cytoplasm)
   Genes: NEISICOT_RS09020

5. L-Lactate Dehydrogenase, EC 1.1.1.27
   L-lactate + NAD+ <-> H+ + NADH + Pyruvate  (cytoplasm)
   Genes: NEISICOT_RS05205 or NEISICOT_RS04765

6. phosphoenolpyruvate synthase, EC 2.7.9.2
   ATP + H2O + Pyruvate -> AMP + 2 H+ + Phosphoenolpyruvate + phosphate  (cytoplasm)
   Genes: NEISICOT_RS04480

7. Hexokinase (D-Glucose:ATP), EC 2.7.1.1, 2.7.1.2
   ATP + D-glucose -> ADP + D-Glucose 6-phosphate + H+  (cytoplasm)
   Genes: NEISICOT_RS05680

8. alpha-D-Glucose 6-phosphate ketol-isomerase, EC 5.3.1.9
   D-Glucose 6-phosphate <-> beta-D-glucose 6-phosphate  (cytoplasm)
   Genes: NEISICOT_RS02655 or NEISICOT_RS05670

9. beta-D-Glucose 6-phosphate ketol-isomerase, EC 5.3.1.9
   beta-D-glucose 6-phosphate <-> D-Fructose 6-phosphate  (cytoplasm)
   Genes: NEISICOT_RS02655 or NEISICOT_RS05670

10. Phosphofructokinase, EC 2.7.1.11
   ATP + D-Fructose 6-phosphate -> ADP + D-Fructose 1,6-bisphosphate + H+  (cytoplasm)

11. Fructose-Bisphosphate Aldolase, EC 4.1.2.13
   D-Fructose 1,6-bisphosphate <-> Dihydroxyacetone phosphate + Glyceraldehyde 3-phosphate  (cytoplasm)
   Genes: NEISICOT_RS12620

12. Triose-Phosphate Isomerase, EC 5.3.1.1
   Dihydroxyacetone phosphate <-> Glyceraldehyde 3-phosphate  (cytoplasm)
   Genes: NEISICOT_RS08010

13. Glyceraldehyde-3-Phosphate Dehydrogenase, EC 1.2.1.12, 1.2.1.59
   Glyceraldehyde 3-phosphate + NAD+ + phosphate <-> 3-Phospho-D-glyceroyl phosphate + H+ + NADH  (cytoplasm)
   Genes: NEISICOT_RS01520

14. D-Glyceraldehyde-3-phosphate:NADP+ oxidoreductase(phosphorylating), EC 1.2.1.13, 1.2.1.59
   Glyceraldehyde 3-phosphate + NADP+ + phosphate <-> 3-Phospho-D-glyceroyl phosphate + H+ + NADPH  (cytoplasm)
   Genes: NEISICOT_RS02685

15. Phosphoglycerate Kinase, EC 2.7.2.3
   3-Phospho-D-glycerate + ATP <-> 3-Phospho-D-glyceroyl phosphate + ADP  (cytoplasm)
   Genes: NEISICOT_RS07090

16. Fructose-Bisphosphatase, EC 3.1.3.11
   D-Fructose 1,6-bisphosphate + H2O -> D-Fructose 6-phosphate + phosphate  (cytoplasm)
   Genes: NEISICOT_RS02440

17. Glucose-6-Phosphate Isomerase, EC 5.3.1.9
   D-Glucose 6-phosphate <-> D-Fructose 6-phosphate  (cytoplasm)
   Genes: NEISICOT_RS05670 or NEISICOT_RS02655

18. phosphoglucomutase, EC 5.4.2.2
   beta D-Glucose 1-phosphate <-> beta-D-glucose 6-phosphate  (cytoplasm)
   Genes: NEISICOT_RS00940

19. Phosphoglucomutase, EC 5.4.2.2, 5.4.2.5, 5.4.2.8
   D-Glucose 1-phosphate <-> D-Glucose 6-phosphate  (cytoplasm)
   Genes: NEISICOT_RS09710

20. ATPD-glucose 6-phosphotransferase, EC 2.7.1.1
   ATP + beta D-glucose -> ADP + beta-D-glucose 6-phosphate + H+  (cytoplasm)
   Genes: NEISICOT_RS05680

21. pyruvate dehydrogenase (dihydrolipoamide dehydrogenase), EC 1.8.1.4
   dihydrolipoamide + NAD+ -> H+ + lipoamide + NADH  (cytoplasm)
   Genes: NEISICOT_RS07600 or NEISICOT_RS01045 or NEISICOT_RS03305 or NEISICOT_RS00390

22. Phosphoglycerate Mutase, EC 5.4.2.1, 5.4.2.11, 5.4.2.12
   D-Glycerate 2-phosphate <-> 3-Phospho-D-glycerate  (cytoplasm)
   Genes: NEISICOT_RS12465

23. D-Glyceraldehyde:NAD+ Oxidoreductase Ec:1.2.1.3
   D-Glyceraldehyde + H2O + NAD+ <-> D-glycerate + 2 H+ + NADH  (cytoplasm)
   Genes: NEISICOT_RS02600 or NEISICOT_RS10760